workspace (SysBioChalmers/LiverCellMetabolismSimulation): Glycerolipid metabolism
Organism: Homo sapiens
76 reactions and 74 genes.

1. HMR_0453, EC 1.1.1.1, 1.1.1.2, 1.1.1.21, 1.1.1.72
   glyceraldehyde + H+ + NADPH <-> glycerol + NADP+  (cytosol)
   Genes: AKR1B1 or AKR1A1 or ADH6 or ADH1A or ADH7 or ADH1B or ADH5 or AKR1B10 or ADH4 or ADH1C

2. HMR_0456, EC 1.2.1.3
   glyceraldehyde + H2O + NAD+ -> glycerate + H+ + NADH  (cytosol)
   Genes: ALDH3A2 or ALDH2 or ALDH1B1 or ALDH9A1 or ALDH7A1

3. HMR_0458, EC 1.1.1.1, 1.1.1.2, 1.1.1.21, 1.1.1.72
   glycerol + NADP+ -> glyceraldehyde + H+ + NADPH  (mitochondrion)
   Genes: AKR1B1 or AKR1A1 or ADH6 or ADH1A or ADH7 or ADH1B or ADH5 or AKR1B10 or ADH4 or ADH1C

4. HMR_0459, EC 1.2.1.3
   glyceraldehyde + H2O + NAD+ -> glycerate + H+ + NADH  (mitochondrion)
   Genes: ALDH3A2 or ALDH2 or ALDH1B1 or ALDH9A1 or ALDH7A1

5. HMR_0463, EC 3.1.1.4
   H2O + PC-LD pool -> 2-lysolecithin pool + fatty acid-LD-PC pool  (endoplasmic reticulum)
   Genes: PLA2G10 or PLA2G3 or PLA2G4C or PLA2G4A or PLA2G2D or PLA2G12A or PLA2G5 or PLA2G12B or PLA2G2F or PLA2G4D or PLB1 or PLA2G4F or JMJD7-PLA2G4B or PLA2G1B or PLAAT3 or PLA2G6 or PLA2G2C or PLA2G4E or PLA2G2A or PLA2G2E or PLA2G4B

6. HMR_0486, EC 2.3.1.15
   lauroyl-CoA + sn-glycerol-3-phosphate -> 1-acylglycerol-3P-laur + CoA  (cytosol)
   Genes: GPAM or GPAT3 or GPAT4 or GPAT2

7. HMR_0487, EC 2.3.1.15
   sn-glycerol-3-phosphate + tridecanoyl-CoA -> 1-acylglycerol-3P-tridec + CoA  (cytosol)
   Genes: GPAM or GPAT3 or GPAT4 or GPAT2

8. HMR_0488, EC 2.3.1.15
   myristoyl-CoA + sn-glycerol-3-phosphate -> 1-acylglycerol-3P-myrist + CoA  (cytosol)
   Genes: GPAM or GPAT3 or GPAT4 or GPAT2

9. HMR_0489, EC 2.3.1.15
   (9E)-tetradecenoyl-CoA + sn-glycerol-3-phosphate -> 1-acylglycerol-3P-9-tetrade + CoA  (cytosol)
   Genes: GPAM or GPAT3 or GPAT4 or GPAT2

10. HMR_0490, EC 2.3.1.15
   (7Z)-tetradecenoyl-CoA + sn-glycerol-3-phosphate -> 1-acylglycerol-3P-7-tetrade + CoA  (cytosol)
   Genes: GPAM or GPAT3 or GPAT4 or GPAT2

11. HMR_0491, EC 2.3.1.15
   5-tetradecenoyl-CoA + sn-glycerol-3-phosphate -> 1-acylglycerol-3P-5-tetrade + CoA  (cytosol)
   Genes: GPAM or GPAT3 or GPAT4 or GPAT2

12. HMR_0492, EC 2.3.1.15
   pentadecanoyl-CoA + sn-glycerol-3-phosphate -> 1-acylglycerol-3P-pentade + CoA  (cytosol)
   Genes: GPAM or GPAT3 or GPAT4 or GPAT2

13. HMR_0493, EC 2.3.1.15
   palmitoyl-CoA + sn-glycerol-3-phosphate -> 1-acylglycerol-3P-palm + CoA  (cytosol)
   Genes: GPAM or GPAT3 or GPAT4 or GPAT2

14. HMR_0494, EC 2.3.1.15
   palmitoleoyl-CoA + sn-glycerol-3-phosphate -> 1-acylglycerol-3P-palmn + CoA  (cytosol)
   Genes: GPAM or GPAT3 or GPAT4 or GPAT2

15. HMR_0495, EC 2.3.1.15
   7-hexadecenoyl-CoA + sn-glycerol-3-phosphate -> 1-acylglycerol-3P-7-hexade + CoA  (cytosol)
   Genes: GPAM or GPAT3 or GPAT4 or GPAT2

16. HMR_0496, EC 2.3.1.15
   heptadecanoyl-CoA + sn-glycerol-3-phosphate -> 1-acylglycerol-3P-heptade + CoA  (cytosol)
   Genes: GPAM or GPAT3 or GPAT4 or GPAT2

17. HMR_0497, EC 2.3.1.15
   (10Z)-heptadecenoyl-CoA + sn-glycerol-3-phosphate -> 1-acylglycerol-3P-10-heptade + CoA  (cytosol)
   Genes: GPAM or GPAT3 or GPAT4 or GPAT2

18. HMR_0498, EC 2.3.1.15
   9-heptadecenoyl-CoA + sn-glycerol-3-phosphate -> 1-acylglycerol-3P-9-heptade + CoA  (cytosol)
   Genes: GPAM or GPAT3 or GPAT4 or GPAT2

19. HMR_0499, EC 2.3.1.15
   sn-glycerol-3-phosphate + stearoyl-CoA -> 1-acylglycerol-3P-stea + CoA  (cytosol)
   Genes: GPAM or GPAT3 or GPAT4 or GPAT2

20. HMR_0500, EC 2.3.1.15
   (13Z)-octadecenoyl-CoA + sn-glycerol-3-phosphate -> 1-acylglycerol-3P-13-octade + CoA  (cytosol)
   Genes: GPAM or GPAT3 or GPAT4 or GPAT2

21. HMR_0501, EC 2.3.1.15
   cis-vaccenoyl-CoA + sn-glycerol-3-phosphate -> 1-acylglycerol-3P-cis-vac + CoA  (cytosol)
   Genes: GPAM or GPAT3 or GPAT4 or GPAT2

22. HMR_0502, EC 2.3.1.15
   oleoyl-CoA + sn-glycerol-3-phosphate -> 1-acylglycerol-3P-ol + CoA  (cytosol)
   Genes: GPAM or GPAT3 or GPAT4 or GPAT2

23. HMR_0503, EC 2.3.1.15
   (9E)-octadecenoyl-CoA + sn-glycerol-3-phosphate -> 1-acylglycerol-3P-9-octade + CoA  (cytosol)
   Genes: GPAM or GPAT3 or GPAT4 or GPAT2

24. HMR_0504, EC 2.3.1.15
   (7Z)-octadecenoyl-CoA + sn-glycerol-3-phosphate -> 1-acylglycerol-3P-7-octade + CoA  (cytosol)
   Genes: GPAM or GPAT3 or GPAT4 or GPAT2

25. HMR_0505, EC 2.3.1.15
   (6Z,9Z)-octadecadienoyl-CoA + sn-glycerol-3-phosphate -> 1-acylglycerol-3P-6,9-octa + CoA  (cytosol)
   Genes: GPAM or GPAT3 or GPAT4 or GPAT2

26. HMR_0506, EC 2.3.1.15
   nonadecanoyl-CoA + sn-glycerol-3-phosphate -> 1-acylglycerol-3P-nanode + CoA  (cytosol)
   Genes: GPAM or GPAT3 or GPAT4 or GPAT2

27. HMR_0507, EC 2.3.1.15
   eicosanoyl-CoA + sn-glycerol-3-phosphate -> 1-acylglycerol-3P-eico + CoA  (cytosol)
   Genes: GPAM or GPAT3 or GPAT4 or GPAT2

28. HMR_0508, EC 2.3.1.15
   (13Z)-eicosenoyl-CoA + sn-glycerol-3-phosphate -> 1-acylglycerol-3P-13-eicose + CoA  (cytosol)
   Genes: GPAM or GPAT3 or GPAT4 or GPAT2

29. HMR_0509, EC 2.3.1.15
   (11Z)-eicosenoyl-CoA + sn-glycerol-3-phosphate -> 1-acylglycerol-3P-11-eico + CoA  (cytosol)
   Genes: GPAM or GPAT3 or GPAT4 or GPAT2

30. HMR_0510, EC 2.3.1.15
   9-eicosenoyl-CoA + sn-glycerol-3-phosphate -> 1-acylglycerol-3P-9-eicose + CoA  (cytosol)
   Genes: GPAM or GPAT3 or GPAT4 or GPAT2

31. HMR_0511, EC 2.3.1.15
   (8Z,11Z)-eicosadienoyl-CoA + sn-glycerol-3-phosphate -> 1-acylglycerol-3P-8,11-eico + CoA  (cytosol)
   Genes: GPAM or GPAT3 or GPAT4 or GPAT2

32. HMR_0512, EC 2.3.1.15
   (5Z,8Z,11Z)-eicosatrienoyl-CoA + sn-glycerol-3-phosphate -> 1-acylglycerol-3P-5,8,11-eico + CoA  (cytosol)
   Genes: GPAM or GPAT3 or GPAT4 or GPAT2

33. HMR_0513, EC 2.3.1.15
   heneicosanoyl-CoA + sn-glycerol-3-phosphate -> 1-acylglycerol-3P-heneico + CoA  (cytosol)
   Genes: GPAM or GPAT3 or GPAT4 or GPAT2

34. HMR_0514, EC 2.3.1.15
   docosanoyl-CoA + sn-glycerol-3-phosphate -> 1-acylglycerol-3P-docosa + CoA  (cytosol)
   Genes: GPAM or GPAT3 or GPAT4 or GPAT2

35. HMR_0515, EC 2.3.1.15
   (13Z)-docosenoyl-CoA + sn-glycerol-3-phosphate -> 1-acylglycerol-3P-13-docose + CoA  (cytosol)
   Genes: GPAM or GPAT3 or GPAT4 or GPAT2

36. HMR_0516, EC 2.3.1.15
   (11Z)-docosenoyl-CoA + sn-glycerol-3-phosphate -> 1-acylglycerol-3P-11-docose + CoA  (cytosol)
   Genes: GPAM or GPAT3 or GPAT4 or GPAT2

37. HMR_0517, EC 2.3.1.15
   sn-glycerol-3-phosphate + tricosanoyl-CoA -> 1-acylglycerol-3P-trico + CoA  (cytosol)
   Genes: GPAM or GPAT3 or GPAT4 or GPAT2

38. HMR_0518, EC 2.3.1.15
   sn-glycerol-3-phosphate + tetracosanoyl-CoA -> 1-acylglycerol-3P-tetraco + CoA  (cytosol)
   Genes: GPAM or GPAT3 or GPAT4 or GPAT2

39. HMR_0519, EC 2.3.1.15
   (15Z)-tetracosenoyl-CoA + sn-glycerol-3-phosphate -> 1-acylglycerol-3P-15-tetra + CoA  (cytosol)
   Genes: GPAM or GPAT3 or GPAT4 or GPAT2

40. HMR_0520, EC 2.3.1.15
   hexacosanoyl-CoA + sn-glycerol-3-phosphate -> 1-acylglycerol-3P-hexacosa + CoA  (cytosol)
   Genes: GPAM or GPAT3 or GPAT4 or GPAT2

41. HMR_0521, EC 2.3.1.15
   hexacosenoyl-CoA + sn-glycerol-3-phosphate -> 1-acylglycerol-3P-hexecose + CoA  (cytosol)
   Genes: GPAM or GPAT3 or GPAT4 or GPAT2

42. HMR_0522, EC 2.3.1.15
   linolenoyl-CoA + sn-glycerol-3-phosphate -> 1-acylglycerol-3P-linolen + CoA  (cytosol)
   Genes: GPAM or GPAT3 or GPAT4 or GPAT2

43. HMR_0523, EC 2.3.1.15
   (6Z,9Z,12Z,15Z)-octadecatetraenoyl-CoA + sn-glycerol-3-phosphate -> 1-acylglycerol-3P-6,9,12,15-octa + CoA  (cytosol)
   Genes: GPAM or GPAT3 or GPAT4 or GPAT2

44. HMR_0524, EC 2.3.1.15
   (8Z,11Z,14Z,17Z)-eicosatetraenoyl-CoA + sn-glycerol-3-phosphate -> 1-acylglycerol-3P-8,11,14,17-eico + CoA  (cytosol)
   Genes: GPAM or GPAT3 or GPAT4 or GPAT2

45. HMR_0525, EC 2.3.1.15
   (5Z,8Z,11Z,14Z,17Z)-eicosapentaenoyl-CoA + sn-glycerol-3-phosphate -> 1-acylglycerol-3P-5,8,11,14,17-eico + CoA  (cytosol)
   Genes: GPAM or GPAT3 or GPAT4 or GPAT2

46. HMR_0526, EC 2.3.1.15
   (7Z,10Z,13Z,16Z,19Z)-docosapentaenoyl-CoA + sn-glycerol-3-phosphate -> 1-acylglycerol-3P-7,10,13,16,19-docosa + CoA  (cytosol)
   Genes: GPAM or GPAT3 or GPAT4 or GPAT2

47. HMR_0527, EC 2.3.1.15
   (9Z,12Z,15Z,18Z,21Z)-tetracosapentaenoyl-CoA + sn-glycerol-3-phosphate -> 1-acylglycerol-3P-9,12,15,18,21-tetra + CoA  (cytosol)
   Genes: GPAM or GPAT3 or GPAT4 or GPAT2

48. HMR_0528, EC 2.3.1.15
   (6Z,9Z,12Z,15Z,18Z,21Z)-tetracosahexaenoyl-CoA + sn-glycerol-3-phosphate -> 1-acylglycerol-3P-6,9,12,15,18,21-tetra + CoA  (cytosol)
   Genes: GPAM or GPAT3 or GPAT4 or GPAT2

49. HMR_0529, EC 2.3.1.15
   (4Z,7Z,10Z,13Z,16Z,19Z)-docosahexaenoyl-CoA + sn-glycerol-3-phosphate -> 1-acylglycerol-3P-4,7,10,13,16,19-doco + CoA  (cytosol)
   Genes: GPAM or GPAT3 or GPAT4 or GPAT2

50. HMR_0530, EC 2.3.1.15
   (11Z,14Z,17Z)-eicosatrienoyl-CoA + sn-glycerol-3-phosphate -> 1-acylglycerol-3P-11,14,17-eico + CoA  (cytosol)
   Genes: GPAM or GPAT3 or GPAT4 or GPAT2

51. HMR_0531, EC 2.3.1.15
   13,16,19-docosatrienoyl-CoA + sn-glycerol-3-phosphate -> 1-acylglycerol-3P-13,16,19-doco + CoA  (cytosol)
   Genes: GPAM or GPAT3 or GPAT4 or GPAT2

52. HMR_0532, EC 2.3.1.15
   10,13,16,19-docosatetraenoyl-CoA + sn-glycerol-3-phosphate -> 1-acylglycerol-3P-10,13,16,19-doco + CoA  (cytosol)
   Genes: GPAM or GPAT3 or GPAT4 or GPAT2

53. HMR_0533, EC 2.3.1.15
   12,15,18,21-tetracosatetraenoyl-CoA + sn-glycerol-3-phosphate -> 1-acylglycerol-3P-12,15,18,21-tetra + CoA  (cytosol)
   Genes: GPAM or GPAT3 or GPAT4 or GPAT2

54. HMR_0534, EC 2.3.1.15
   linoleoyl-CoA + sn-glycerol-3-phosphate -> 1-acylglycerol-3P-lin + CoA  (cytosol)
   Genes: GPAM or GPAT3 or GPAT4 or GPAT2

55. HMR_0535, EC 2.3.1.15
   gamma-linolenoyl-CoA + sn-glycerol-3-phosphate -> 1-acylglycerol-3P-gamma-lin + CoA  (cytosol)
   Genes: GPAM or GPAT3 or GPAT4 or GPAT2

56. HMR_0536, EC 2.3.1.15
   dihomo-gamma-linolenoyl-CoA + sn-glycerol-3-phosphate -> 1-acylglycerol-3P-dihomo-gamma + CoA  (cytosol)
   Genes: GPAM or GPAT3 or GPAT4 or GPAT2

57. HMR_0537, EC 2.3.1.15
   arachidonyl-CoA + sn-glycerol-3-phosphate -> 1-acylglycerol-3P-arach + CoA  (cytosol)
   Genes: GPAM or GPAT3 or GPAT4 or GPAT2

58. HMR_0538, EC 2.3.1.15
   (7Z,10Z,13Z,16Z)-docosatetraenoyl-CoA + sn-glycerol-3-phosphate -> 1-acylglycerol-3P-7,10,13,16-docosa + CoA  (cytosol)
   Genes: GPAM or GPAT3 or GPAT4 or GPAT2

59. HMR_0539, EC 2.3.1.15
   (9Z,12Z,15Z,18Z)-tetracosatetraenoyl-CoA + sn-glycerol-3-phosphate -> 1-acylglycerol-3P-9,12,15,18-tetraco + CoA  (cytosol)
   Genes: GPAM or GPAT3 or GPAT4 or GPAT2

60. HMR_0540, EC 2.3.1.15
   (6Z,9Z,12Z,15Z,18Z)-tetracosapentaenoyl-CoA + sn-glycerol-3-phosphate -> 1-acylglycerol-3P-6,9,12,15,18-tetraco + CoA  (cytosol)
   Genes: GPAM or GPAT3 or GPAT4 or GPAT2

61. HMR_0541, EC 2.3.1.15
   (4Z,7Z,10Z,13Z,16Z)-docosapentaenoyl-CoA + sn-glycerol-3-phosphate -> 1-acylglycerol-3P-4,7,10,13,16-docosa + CoA  (cytosol)
   Genes: GPAM or GPAT3 or GPAT4 or GPAT2

62. HMR_0542, EC 2.3.1.15
   (11Z,14Z)-eicosadienoyl-CoA + sn-glycerol-3-phosphate -> 1-acylglycerol-3P-11,14-eicosa + CoA  (cytosol)
   Genes: GPAM or GPAT3 or GPAT4 or GPAT2

63. HMR_0543, EC 2.3.1.15
   (13Z,16Z)-docosadienoyl-CoA + sn-glycerol-3-phosphate -> 1-acylglycerol-3P-13,16-docosa + CoA  (cytosol)
   Genes: GPAM or GPAT3 or GPAT4 or GPAT2

64. HMR_0544, EC 2.3.1.15
   10,13,16-docosatrienoyl-CoA + sn-glycerol-3-phosphate -> 1-acylglycerol-3P-10,13,16-docosa + CoA  (cytosol)
   Genes: GPAM or GPAT3 or GPAT4 or GPAT2

65. HMR_0673, EC 2.7.1.94
   1-acylglycerol-LD-TG1 pool + ATP -> 1-acylglycerol-3P-LD-TG1 pool + ADP  (cytosol)
   Genes: AGK

66. HMR_0588, EC 2.3.1.51
   1-acylglycerol-3P-LD-TG1 pool + acyl-CoA-LD-TG2 pool -> CoA + phosphatidate-LD-TAG pool  (cytosol)
   Genes: ABHD5 or AGPAT4 or MBOAT2 or AGPAT5 or AGPAT3 or AGPAT2 or MBOAT1 or LCLAT1 or AGPAT1 or ENSG00000206324 or ENSG00000226467 or ENSG00000227642 or ENSG00000228892 or ENSG00000235758 or ENSG00000236873

67. HMR_0596, EC 3.1.3.4
   H2O + phosphatidate-LD-TAG pool -> 1,2-diacylglycerol-LD-TAG pool + Pi  (cytosol)
   Genes: PLPP1 or LPIN2 or PLPPR2 or PLPPR4 or PLPPR3 or LPIN3 or LPIN1 or PLPP2 or PLPP5 or PLPP3 or PLPP4

68. HMR_0674, EC 2.7.1.94
   1-acylglycerol-LD-PC pool + ATP -> 1-acylglycerol-3P-LD-PC pool + ADP  (cytosol)
   Genes: AGK

69. HMR_0675, EC 2.7.1.94
   1-acylglycerol-LD-PE pool + ATP -> 1-acylglycerol-3P-LD-PE pool + ADP  (cytosol)
   Genes: AGK

70. HMR_0676, EC 2.7.1.94
   1-acylglycerol-LD-PS pool + ATP -> 1-acylglycerol-3P-LD-PS pool + ADP  (cytosol)
   Genes: AGK

71. HMR_0677, EC 2.7.1.94
   1-acylglycerol-LD-PI pool + ATP -> 1-acylglycerol-3P-LD-PI pool + ADP  (cytosol)
   Genes: AGK

72. Acylglycerol Kinase (HMR_0678), EC 2.7.1.94
   1-acylglycerol-LD-SM pool + ATP -> 1-acylglycerol-3P-LD-SM pool + ADP  (cytosol)
   Genes: AGK

73. HMR_4296, EC 4.2.3.2
   ethanolamine-phosphate + H2O -> acetaldehyde + NH3 + Pi  (cytosol)
   Genes: ETNPPL

74. HMR_4390, EC 3.1.3.1
   DHAP + H2O <-> glycerone + Pi  (compartment s)
   Genes: ALPL or ALPP or ALPG or ALPI

75. HMR_5254, EC 3.1.1.4
   H2O + PC-LD pool -> 2-lysolecithin pool + fatty acid-LD-PC pool  (compartment l)
   Genes: PLA2G10 or PLA2G3 or PLA2G4C or PLA2G4A or PLA2G2D or PLA2G12A or PLA2G5 or PLA2G12B or PLA2G2F or PLA2G4D or PLB1 or PLA2G4F or JMJD7-PLA2G4B or PLA2G1B or PLAAT3 or PLA2G6 or PLA2G2C or PLA2G4E or PLA2G2A or PLA2G2E or PLA2G4B

76. HMR_7599, EC 2.7.8.1
   1-alkyl-2-acylglycerol + CDP-ethanolamine -> 1-alkyl-2-acylglycerophosphoethanolamine + CMP  (cytosol)
   Genes: CEPT1 or SELENOI